Model Exported from COBRA Toolbox (emilpaulitz/PCM): MetaCyc:L-citrulline biosynthesis
Organism: an organism or community that the file does not name
5 reactions and 6 genes.

1. L-glutamine amidohydrolase (R00256), EC 1.4.7.1, 2.6.1.85, 6.3.4.2, 6.3.5.5
   H2O, water + Glutamine => Ammonia + Glutamate  (chloroplast)
   Genes: ATIshikawa_2G28230 or ATIshikawa_2G40420 or ATIshikawa_5G12980 or ATIshikawa_5G52100

2. L-ornithine:2-oxo-acid aminotransferase (R00667), EC 2.6.1.13
   alpha-Ketoglutarate, 2-Oxoglutarate + L-Ornithine + H+, proton <=> Glutamate + L-glutamic  (chloroplast)
   Note: Evidence and GPR from Uniprot or BRENDA

3. (spontaneous) (R03314)
   L-glutamic <=> H2O, water + H+, proton + (S)-1-pyrroline-5-carboxylate  (chloroplast)

4. L-arginine amidinohydrolase (R00551), EC 3.5.3.1
   H2O, water + L-Arginine <=> L-Ornithine + Urea  (chloroplast)
   Genes: At4g08870
   Note: Imported from aragem model, gpr from Uniprot

5. Carbamoyl-phosphate:L-ornithine carbamoyltransferase (R01398), EC 2.1.3.3
   L-Ornithine + Carbamoyl phosphate <=> Orthophosphate + L-Citrulline  (chloroplast)
   Genes: ATIshikawa_1G67580